Generated by homology with MetaCyc database (JunGeng/Microbiota-D3): urea cycle
Organism: Streptococcus vestibularis ATCC 49124
3 reactions and 3 genes.

- carbamoyl phosphate + L-ornithine <=> L-citrulline + H+ + phosphate in the system. L-ornithine carbamoyltransferase;ornithine carbamoyltransferase, catabolic (EC 2.1.3.3), encoded by WP_003097591.1.
- ATP + L-aspartate + L-citrulline => AMP + L-arginino-succinate + diphosphate + H+ in the system. arginosuccinate synthetase;argininosuccinate synthase (EC 6.3.4.5), encoded by WP_037621258.1.
- L-arginino-succinate <=> L-arginine + fumarate in the system. argininosuccinate lyase;argininosuccinase (EC 4.3.2.1), encoded by WP_037621621.1.